Pathway: Microbial metabolism in diverse environments - Aeromonas sp. CU5 (part 1 of 2)
KEGG pathway aem01120
Organism: Aeromonas sp. CU5 (Prokaryotes > Bacteria > other Gammaproteobacteria > Aeromonas)
Derived from the reference map by orthology, which does not show that the pathway is active here.
Class: Pathway map

Methylcitrate cycle (module M00982, complete in this genome)
(1) Oxaloacetate + Propanoyl-CoA <=> 2-Methylcitrate. 2-Methylcitrate + CoA <=> Propanoyl-CoA + Oxaloacetate + H2O (R00931, EC 2.3.3.5). Catalysed by 2-methylcitrate synthase: CK911_06675.
(2) 2-Methylcitrate <=> 2-Methyl-trans-aconitate. Reaction R11263. No gene is listed for this step.
(3) 2-Methyl-trans-aconitate <=> (Z)-But-2-ene-1,2,3-tricarboxylate. Reaction R11264. No gene is listed for this step.
* Alternative to steps 2-3: 2-Methylcitrate <=> (Z)-But-2-ene-1,2,3-tricarboxylate. 2-Methylcitrate <=> (Z)-But-2-ene-1,2,3-tricarboxylate + H2O (R04424, EC 4.2.1.79). Catalysed by 2-methylcitrate dehydratase: prpD (CK911_06680).
(4) (Z)-But-2-ene-1,2,3-tricarboxylate <=> (2S,3R)-3-Hydroxybutane-1,2,3-tricarboxylate. (2S,3R)-3-Hydroxybutane-1,2,3-tricarboxylate <=> (Z)-But-2-ene-1,2,3-tricarboxylate + H2O (R04425, EC 4.2.1.99). Catalysed by aconitate hydratase 2 / 2-methylisocitrate dehydratase: acnB (CK911_14735).
(5) (2S,3R)-3-Hydroxybutane-1,2,3-tricarboxylate <=> Succinate. (2S,3R)-3-Hydroxybutane-1,2,3-tricarboxylate <=> Pyruvate + Succinate (R00409, EC 4.1.3.30). Catalysed by isocitrate/methylisocitrate lyase: CK911_04105; methylisocitrate lyase: CK911_06670.
(6) Succinate <=> Fumarate. Quinone + Succinate <=> Hydroquinone + Fumarate (R02164, EC 1.3.5.1). Catalysed by succinate dehydrogenase flavoprotein subunit: CK911_05795; succinate dehydrogenase iron-sulfur subunit: sdhB (CK911_05800); succinate dehydrogenase cytochrome b subunit: CK911_05785; succinate dehydrogenase membrane anchor subunit: sdhD (CK911_05790); succinate dehydrogenase flavoprotein subunit: CK911_12145; succinate dehydrogenase iron-sulfur subunit: CK911_12150; succinate dehydrogenase subunit C: CK911_12155; succinate dehydrogenase subunit D: CK911_12160.
(7) Fumarate <=> (S)-Malate. (S)-Malate <=> Fumarate + H2O (R01082, EC 4.2.1.2). Catalysed by fumarate hydratase, class I: CK911_06000.
(8) (S)-Malate <=> Oxaloacetate. (S)-Malate + NAD+ <=> Oxaloacetate + NADH + H+ (R00342, EC 1.1.1.37). Catalysed by malate dehydrogenase: CK911_19830.

Pentose phosphate pathway, non-oxidative phase, fructose-6P => ribose-5P (module M00007, complete in this genome)
(1) D-Fructose 6-phosphate + D-Glyceraldehyde 3-phosphate <=> D-Erythrose 4-phosphate + D-Xylulose 5-phosphate (R01067, EC 2.2.1.1). Catalysed by transketolase: tkt (CK911_11840).
(2) D-Erythrose 4-phosphate + D-Fructose 6-phosphate <=> Sedoheptulose 7-phosphate + D-Glyceraldehyde 3-phosphate. Sedoheptulose 7-phosphate + D-Glyceraldehyde 3-phosphate <=> D-Erythrose 4-phosphate + D-Fructose 6-phosphate (R08575, EC 2.2.1.2). Catalysed by transaldolase: tal (CK911_11525).
(3) Sedoheptulose 7-phosphate + D-Glyceraldehyde 3-phosphate <=> D-Ribose 5-phosphate + D-Xylulose 5-phosphate (R01641, EC 2.2.1.1). Catalysed by transketolase: tkt.
(4) D-Xylulose 5-phosphate <=> D-Ribulose 5-phosphate. D-Ribulose 5-phosphate <=> D-Xylulose 5-phosphate (R01529, EC 5.1.3.1). Catalysed by ribulose-phosphate 3-epimerase: CK911_12025.
(5) D-Ribulose 5-phosphate <=> D-Ribose 5-phosphate. Reaction R01056. No gene is listed for this step.

Assimilatory sulfate reduction, sulfate => H2S (module M00176, complete in this genome)
(1) Sulfate <=> Adenylyl sulfate. ATP + Sulfate <=> Diphosphate + Adenylyl sulfate (R00529, EC 2.7.7.4). Catalysed by sulfate adenylyltransferase subunit 1: CK911_13385; sulfate adenylyltransferase subunit 2: CK911_13390.
(2) Adenylyl sulfate <=> 3'-Phosphoadenylyl sulfate. ATP + Adenylyl sulfate <=> ADP + 3'-Phosphoadenylyl sulfate (R00509, EC 2.7.1.25). Catalysed by adenylylsulfate kinase: cysC (CK911_13380).
(3) 3'-Phosphoadenylyl sulfate <=> Sulfite. Thioredoxin + 3'-Phosphoadenylyl sulfate <=> Thioredoxin disulfide + Sulfite + Adenosine 3',5'-bisphosphate (R02021, EC 1.8.4.8). Catalysed by phosphoadenosine phosphosulfate reductase: CK911_12670.
(4) Sulfite <=> Hydrogen sulfide. Hydrogen sulfide + 3 NADP+ + 3 H2O <=> Sulfite + 3 NADPH + 3 H+ (R00858, EC 1.8.1.2). Catalysed by sulfite reductase (NADPH) flavoprotein alpha-component: CK911_12660; sulfite reductase (NADPH) hemoprotein beta-component: CK911_12665; anaerobic sulfite reductase subunit C: asrC (CK911_08490).

Dissimilatory nitrate reduction, nitrate => ammonia (module M00530, complete in this genome)
(1) Nitrate => Nitrite. Nitrite + Acceptor + H2O <=> Nitrate + Reduced acceptor (R00798, EC 1.7.99.-). Catalysed by nitrate reductase (cytochrome): CK911_02775; nitrate reductase (cytochrome), electron transfer subunit: CK911_02790. Alternatively: 2 Ferrocytochrome + Nitrate <=> 2 Ferricytochrome + Nitrite + H2O (R03071, EC 1.9.6.1). Catalysed by nitrate reductase (cytochrome): CK911_02775.
(2) Nitrite <=> Ammonia. Ammonia + 3 NAD+ + 2 H2O <=> Nitrite + 3 NADH + 3 H+ (R00787, EC 1.7.1.15). Catalysed by nitrite reductase (NADH) large subunit: CK911_17820; nitrite reductase (NADH) small subunit: nirD (CK911_17815). Alternatively: Ammonia + 2 H2O + 6 Ferricytochrome c <=> Nitrite + 6 Ferrocytochrome c + 6 H+ (R05712, EC 1.7.2.2). Catalysed by nitrite reductase (cytochrome c-552): nrfA (CK911_07490).

Phosphate acetyltransferase-acetate kinase pathway, acetyl-CoA => acetate (module M00579, complete in this genome)
(1) Acetyl-CoA <=> Acetyl phosphate. Acetyl-CoA + Orthophosphate <=> CoA + Acetyl phosphate (R00230, EC 2.3.1.8). Catalysed by phosphate acetyltransferase: CK911_20600.
(2) Acetyl phosphate <=> Acetate. ATP + Acetate <=> ADP + Acetyl phosphate (R00315, EC 2.7.2.1). Catalysed by acetate kinase: CK911_13020, CK911_20605.

Reductive citrate cycle (Arnon-Buchanan cycle) (module M00173, partly present)
(1) Acetyl-CoA <=> Pyruvate. 2 Reduced ferredoxin + Acetyl-CoA + CO2 + 2 H+ <=> 2 Oxidized ferredoxin + Pyruvate + CoA (R01196, EC 1.2.7.1). Catalysed by pyruvate-ferredoxin/flavodoxin oxidoreductase: nifJ (CK911_10045). Alternatively: Pyruvate + CoA + Oxidized flavodoxin <=> Acetyl-CoA + CO2 + Reduced flavodoxin (R10866, EC 1.2.8.1). Catalysed by pyruvate-ferredoxin/flavodoxin oxidoreductase: nifJ.
(2) Pyruvate <=> Phosphoenolpyruvate. ATP + Pyruvate + H2O <=> AMP + Phosphoenolpyruvate + Orthophosphate (R00199, EC 2.7.9.2). Catalysed by pyruvate, water dikinase: CK911_04750.
(3) Phosphoenolpyruvate <=> Oxaloacetate. Orthophosphate + Oxaloacetate <=> H2O + Phosphoenolpyruvate + CO2 (R00345, EC 4.1.1.31). Catalysed by phosphoenolpyruvate carboxylase: CK911_14620.
(4) Oxaloacetate <=> (S)-Malate. Reaction R00342 (CK911_19830), as in step 8 of module M00982.
(5) (S)-Malate <=> Fumarate. Reaction R01082 (CK911_06000), as in step 7 of module M00982.
(6) Fumarate <=> Succinate. Reaction R02164 (CK911_05795, sdhB, CK911_05785, sdhD, CK911_12145, CK911_12150, CK911_12155, CK911_12160), as in step 6 of module M00982.
(7) Succinate <=> Succinyl-CoA. ATP + Succinate + CoA <=> ADP + Orthophosphate + Succinyl-CoA (R00405, EC 6.2.1.5). Catalysed by succinyl-CoA synthetase alpha subunit: CK911_05820; succinyl-CoA synthetase beta subunit: CK911_05815.
(8) Succinyl-CoA <=> 2-Oxoglutarate. Reaction R01197. No gene is listed for this step.
(9) 2-Oxoglutarate <=> Isocitrate. Isocitrate + NADP+ <=> 2-Oxoglutarate + CO2 + NADPH + H+ (R00267, EC 1.1.1.42). Catalysed by isocitrate dehydrogenase: CK911_03920.
(10) Isocitrate <=> cis-Aconitate. Isocitrate <=> cis-Aconitate + H2O (R01900, EC 4.2.1.3). Catalysed by aconitate hydratase 2 / 2-methylisocitrate dehydratase: acnB.
(11) cis-Aconitate <=> Citrate. Citrate <=> cis-Aconitate + H2O (R01325, EC 4.2.1.3). Catalysed by aconitate hydratase 2 / 2-methylisocitrate dehydratase: acnB.
(12) Citrate <=> (3S)-Citryl-CoA. Reaction R01322. No gene is listed for this step.
(13) (3S)-Citryl-CoA <=> Oxaloacetate + Acetyl-CoA. Reaction R00354. No gene is listed for this step.

Reductive pentose phosphate cycle (Calvin cycle) (module M00165, partly present)
(1) CO2 + D-Ribulose 1,5-bisphosphate <=> 3-Phospho-D-glycerate. Reaction R00024. No gene is listed for this step.
(2) 3-Phospho-D-glycerate <=> 3-Phospho-D-glyceroyl phosphate. ATP + 3-Phospho-D-glycerate <=> ADP + 3-Phospho-D-glyceroyl phosphate (R01512, EC 2.7.2.3). Catalysed by phosphoglycerate kinase: pgk (CK911_00035).
(3) 3-Phospho-D-glyceroyl phosphate <=> D-Glyceraldehyde 3-phosphate. D-Glyceraldehyde 3-phosphate + Orthophosphate + NAD+ <=> 3-Phospho-D-glyceroyl phosphate + NADH + H+ (R01061, EC 1.2.1.12). Catalysed by glyceraldehyde 3-phosphate dehydrogenase (phosphorylating): gap (CK911_13425).
(4) D-Glyceraldehyde 3-phosphate <=> Glycerone phosphate (R01015, EC 5.3.1.1). Catalysed by triosephosphate isomerase (TIM): CK911_00250, CK911_06410.
(5) D-Glyceraldehyde 3-phosphate + Glycerone phosphate <=> D-Fructose 1,6-bisphosphate. D-Fructose 1,6-bisphosphate <=> Glycerone phosphate + D-Glyceraldehyde 3-phosphate (R01068, EC 4.1.2.13). Catalysed by fructose-bisphosphate aldolase, class II: CK911_00040.
(6) D-Fructose 1,6-bisphosphate <=> D-Fructose 6-phosphate. D-Fructose 1,6-bisphosphate + H2O <=> D-Fructose 6-phosphate + Orthophosphate (R00762, EC 3.1.3.11). Catalysed by fructose-1,6-bisphosphatase II: glpX (CK911_18915); fructose-1,6-bisphosphatase I: CK911_08170.
(7) D-Fructose 6-phosphate + D-Glyceraldehyde 3-phosphate <=> D-Erythrose 4-phosphate + D-Xylulose 5-phosphate. Reaction R01067 (tkt), as in step 1 of module M00007.
(8) D-Erythrose 4-phosphate + Glycerone phosphate <=> Sedoheptulose 1,7-bisphosphate. Sedoheptulose 1,7-bisphosphate <=> Glycerone phosphate + D-Erythrose 4-phosphate (R01829, EC 4.1.2.13). Catalysed by fructose-bisphosphate aldolase, class II: CK911_00040.
(9) From the product of step 7: D-Erythrose 4-phosphate + D-Fructose 6-phosphate <=> Sedoheptulose 7-phosphate + D-Glyceraldehyde 3-phosphate. Reaction R08575 (tal), as in step 2 of module M00007.
(10) From the product of step 8: Sedoheptulose 1,7-bisphosphate <=> Sedoheptulose 7-phosphate. Reaction R01845. No gene is listed for this step.
(11) Sedoheptulose 7-phosphate + D-Glyceraldehyde 3-phosphate <=> D-Ribose 5-phosphate + D-Xylulose 5-phosphate. Reaction R01641 (tkt), as in step 3 of module M00007.
(12) D-Ribose 5-phosphate <=> D-Ribulose 5-phosphate. Reaction R01056. No gene is listed for this step.
(13) From the product of step 11: D-Xylulose 5-phosphate <=> D-Ribulose 5-phosphate. Reaction R01529 (CK911_12025), as in step 4 of module M00007.
(14) D-Ribulose 5-phosphate <=> D-Ribulose 1,5-bisphosphate. ATP + D-Ribulose 5-phosphate <=> ADP + D-Ribulose 1,5-bisphosphate (R01523, EC 2.7.1.19). Catalysed by phosphoribulokinase: CK911_12320.

Formaldehyde assimilation, serine pathway (module M00346, partly present)
(1) Glycine <=> L-Serine. 5,10-Methylenetetrahydrofolate + Glycine + H2O <=> Tetrahydrofolate + L-Serine (R00945, EC 2.1.2.1). Catalysed by glycine hydroxymethyltransferase: glyA (CK911_00120).
(2) L-Serine <=> Hydroxypyruvate. Reaction R00588. No gene is listed for this step.
(3) Hydroxypyruvate <=> D-Glycerate. D-Glycerate + NAD+ <=> Hydroxypyruvate + NADH + H+ (R01388, EC 1.1.1.29). Catalysed by glycerate dehydrogenase: CK911_12275.
(4) D-Glycerate <=> 2-Phospho-D-glycerate. D-Glycerate + ATP <=> 2-Phospho-D-glycerate + ADP (R08572, EC 2.7.1.165). Catalysed by glycerate 2-kinase: CK911_19700.
(5) 2-Phospho-D-glycerate <=> Phosphoenolpyruvate. 2-Phospho-D-glycerate <=> Phosphoenolpyruvate + H2O (R00658, EC 4.2.1.11). Catalysed by enolase 1/2/3: CK911_13125.
(6) Phosphoenolpyruvate <=> Oxaloacetate. Reaction R00345 (CK911_14620), as in step 3 of module M00173.
(7) Oxaloacetate <=> (S)-Malate. Reaction R00342 (CK911_19830), as in step 8 of module M00982.
(8) (S)-Malate <=> L-Malyl-CoA. Reaction R01256. No gene is listed for this step.
(9) L-Malyl-CoA <=> Glyoxylate. Reaction R00473. No gene is listed for this step.
(10) Glyoxylate <=> Glycine. Reaction R00588. No gene is listed for this step.

Pentose phosphate pathway (Pentose phosphate cycle) (module M00004, partly present)
(1) beta-D-Glucose 6-phosphate <=> D-Glucono-1,5-lactone 6-phosphate. Reaction R02736 or R10907. No gene is listed for this step.
(2) D-Glucono-1,5-lactone 6-phosphate <=> 6-Phospho-D-gluconate. Reaction R02035. No gene is listed for this step.
(3) 6-Phospho-D-gluconate <=> D-Ribulose 5-phosphate. Reaction R01528 or R10221. No gene is listed for this step.
(4) D-Ribulose 5-phosphate <=> D-Xylulose 5-phosphate. Reaction R01529 (CK911_12025), as in step 4 of module M00007.
(5) From the product of step 3: D-Ribulose 5-phosphate <=> D-Ribose 5-phosphate. Reaction R01056. No gene is listed for this step.
(6) D-Ribose 5-phosphate + D-Xylulose 5-phosphate <=> Sedoheptulose 7-phosphate + D-Glyceraldehyde 3-phosphate. Reaction R01641 (tkt), as in step 3 of module M00007.
(7) Sedoheptulose 7-phosphate + D-Glyceraldehyde 3-phosphate <=> D-Erythrose 4-phosphate + D-Fructose 6-phosphate. Reaction R08575 (tal), as in step 2 of module M00007.
(8) D-Erythrose 4-phosphate + D-Xylulose 5-phosphate <=> D-Fructose 6-phosphate + D-Glyceraldehyde 3-phosphate. Reaction R01067 (tkt), as in step 1 of module M00007.
(9) D-Fructose 6-phosphate <=> alpha-D-Glucose 6-phosphate. alpha-D-Glucose 6-phosphate <=> D-Fructose 6-phosphate (R13199, EC 5.3.1.9). Catalysed by glucose-6-phosphate isomerase: CK911_16695.
(10) alpha-D-Glucose 6-phosphate <=> beta-D-Glucose 6-phosphate (R02739, EC 5.1.3.15, 5.3.1.9). Catalysed by glucose-6-phosphate 1-epimerase: CK911_13420; glucose-6-phosphate isomerase: CK911_16695.

Semi-phosphorylative Entner-Doudoroff pathway, gluconate => glycerate-3P (module M00308, partly present)
(1) D-Gluconic acid <=> 2-Dehydro-3-deoxy-D-gluconate. Reaction R01538. No gene is listed for this step.
(2) 2-Dehydro-3-deoxy-D-gluconate <=> 2-Dehydro-3-deoxy-6-phospho-D-gluconate. ATP + 2-Dehydro-3-deoxy-D-gluconate <=> ADP + 2-Dehydro-3-deoxy-6-phospho-D-gluconate (R01541, EC 2.7.1.45). Catalysed by 2-dehydro-3-deoxygluconokinase: CK911_10610.
(3) 2-Dehydro-3-deoxy-6-phospho-D-gluconate <=> D-Glyceraldehyde 3-phosphate + Pyruvate (R05605, EC 4.1.2.14). Catalysed by 2-dehydro-3-deoxyphosphogluconate aldolase / (4S)-4-hydroxy-2-oxoglutarate aldolase: CK911_10605, CK911_18165.
(4) D-Glyceraldehyde 3-phosphate <=> 3-Phospho-D-glyceroyl phosphate. Reaction R01061 (gap), as in step 3 of module M00165.
(5) 3-Phospho-D-glyceroyl phosphate <=> 3-Phospho-D-glycerate. Reaction R01512 (pgk), as in step 2 of module M00165.

Lysine degradation, bacteria, L-lysine => succinate (module M00956, partly present)
(1) L-Lysine <=> Cadaverine. L-Lysine <=> Cadaverine + CO2 (R00462, EC 4.1.1.18). Catalysed by lysine decarboxylase: CK911_11755.
(2) Cadaverine <=> 5-Aminopentanal. Reaction R12214. No gene is listed for this step.
(3) 5-Aminopentanal <=> 5-Aminopentanoate. 5-Aminopentanal + NAD+ + H2O <=> 5-Aminopentanoate + NADH + H+ (R12215, EC 1.2.1.19). Catalysed by aminobutyraldehyde dehydrogenase: CK911_05160.
(4) 5-Aminopentanoate <=> 5-Oxopentanoate. 5-Aminopentanoate + 2-Oxoglutarate <=> 5-Oxopentanoate + L-Glutamate (R02274, EC 2.6.1.48). Catalysed by 4-aminobutyrate aminotransferase / (S)-3-amino-2-methylpropionate transaminase / 5-aminovalerate transaminase: gabT (CK911_02520).
(5) 5-Oxopentanoate <=> Glutarate. 5-Oxopentanoate + NAD+ + H2O <=> Glutarate + NADH + H+ (R02401, EC 1.2.1.20). Catalysed by succinate-semialdehyde dehydrogenase / glutarate-semialdehyde dehydrogenase: gabD (CK911_02525).
(6) Glutarate + 2-Oxoglutarate <=> (S)-2-Hydroxyglutarate + Succinate. Reaction R12216. No gene is listed for this step.
(7) (S)-2-Hydroxyglutarate <=> 2-Oxoglutarate. Reaction R12217. No gene is listed for this step.

Further reactions
* Acetyl-CoA <=> Malonyl-CoA. ATP + Acetyl-CoA + HCO3- <=> ADP + Orthophosphate + Malonyl-CoA (R00742, EC 6.4.1.2). Catalysed by acetyl-CoA carboxylase, biotin carboxylase subunit: accC (CK911_00635); acetyl-CoA carboxylase carboxyl transferase subunit alpha: CK911_01810; acetyl-CoA carboxylase carboxyl transferase subunit beta: CK911_05035; acetyl-CoA carboxylase biotin carboxyl carrier protein: accB (CK911_00640).
* 3-Hydroxypropionyl-CoA <=> Propenoyl-CoA. 3-Hydroxypropionyl-CoA <=> Propenoyl-CoA + H2O (R03045, EC 4.2.1.17). Catalysed by 3-hydroxyacyl-CoA dehydrogenase / enoyl-CoA hydratase / 3-hydroxybutyryl-CoA epimerase: fadJ (CK911_05950); 3-hydroxyacyl-CoA dehydrogenase / enoyl-CoA hydratase / 3-hydroxybutyryl-CoA epimerase / enoyl-CoA isomerase: fadB (CK911_16770).
* Propenoyl-CoA <=> Propanoyl-CoA. Propanoyl-CoA + NADP+ <=> Propenoyl-CoA + NADPH + H+ (R00919, EC 1.3.1.-). Catalysed by acrylyl-CoA reductase (NADPH): CK911_16595.
* Crotonoyl-CoA <=> (S)-3-Hydroxybutanoyl-CoA. (S)-3-Hydroxybutanoyl-CoA <=> Crotonoyl-CoA + H2O (R03026, EC 4.2.1.17). Catalysed by 3-hydroxyacyl-CoA dehydrogenase / enoyl-CoA hydratase / 3-hydroxybutyryl-CoA epimerase: fadJ; 3-hydroxyacyl-CoA dehydrogenase / enoyl-CoA hydratase / 3-hydroxybutyryl-CoA epimerase / enoyl-CoA isomerase: fadB.
* (S)-3-Hydroxybutanoyl-CoA <=> Acetoacetyl-CoA. (S)-3-Hydroxybutanoyl-CoA + NAD+ <=> Acetoacetyl-CoA + NADH + H+ (R01975, EC 1.1.1.35). Catalysed by 3-hydroxyacyl-CoA dehydrogenase / enoyl-CoA hydratase / 3-hydroxybutyryl-CoA epimerase: fadJ; 3-hydroxyacyl-CoA dehydrogenase / enoyl-CoA hydratase / 3-hydroxybutyryl-CoA epimerase / enoyl-CoA isomerase: fadB.
* Acetoacetyl-CoA <=> Acetyl-CoA. 2 Acetyl-CoA <=> CoA + Acetoacetyl-CoA (R00238, EC 2.3.1.16, 2.3.1.9). Catalysed by acetyl-CoA C-acetyltransferase: CK911_01320, CK911_05885; acetyl-CoA acyltransferase: fadI (CK911_05945), CK911_16775.
* Acetaldehyde <=> Acetyl-CoA. Acetaldehyde + CoA + NAD+ <=> Acetyl-CoA + NADH + H+ (R00228, EC 1.2.1.10). Catalysed by acetaldehyde dehydrogenase / alcohol dehydrogenase: CK911_03760.
* (R)-3-Hydroxybutanoyl-CoA <=> Crotonoyl-CoA. (R)-3-Hydroxybutanoyl-CoA <=> Crotonoyl-CoA + H2O (R03027, EC 4.2.1.55). Catalysed by 3-hydroxybutyryl-CoA dehydratase: CK911_10505.
* Oxaloacetate + Acetyl-CoA <=> Citrate. Citrate + CoA <=> Acetyl-CoA + H2O + Oxaloacetate (R00351, EC 2.3.3.1, 2.3.3.5). Catalysed by citrate synthase: gltA (CK911_05780); 2-methylcitrate synthase: CK911_06675.
* Isocitrate <=> Oxalosuccinate. Isocitrate + NADP+ <=> Oxalosuccinate + NADPH + H+ (R01899, EC 1.1.1.42). Catalysed by isocitrate dehydrogenase: CK911_03920.
* Oxalosuccinate <=> 2-Oxoglutarate. Oxalosuccinate <=> 2-Oxoglutarate + CO2 (R00268, EC 1.1.1.42). Catalysed by isocitrate dehydrogenase: CK911_03920.
* 2-Oxoglutarate <=> L-Glutamate. L-Glutamate + NADP+ + H2O <=> 2-Oxoglutarate + Ammonia + NADPH + H+ (R00248, EC 1.4.1.13). Catalysed by glutamate synthase (NADPH) large chain: CK911_09165; glutamate synthase (NADPH) small chain: CK911_09170.
* L-Lysine <=> D-Lysine (R00460, EC 5.1.1.10). Catalysed by amino-acid racemase: CK911_13035; amino-acid racemase: alr (CK911_09730).
* (R)-2-Hydroxyglutarate <=> 2-Oxoglutarate (R13036, EC 1.1.-.-). Catalysed by (R)-2-hydroxyglutarate dehydrogenase: CK911_04980.
* 5-Carboxy-2-pentenoyl-CoA <=> (3S)-3-Hydroxyadipyl-CoA. 5-Carboxy-2-pentenoyl-CoA + H2O <=> (3S)-3-Hydroxyadipyl-CoA (R06942, EC 4.2.1.17). Catalysed by 3-hydroxyacyl-CoA dehydrogenase / enoyl-CoA hydratase / 3-hydroxybutyryl-CoA epimerase: fadJ; 3-hydroxyacyl-CoA dehydrogenase / enoyl-CoA hydratase / 3-hydroxybutyryl-CoA epimerase / enoyl-CoA isomerase: fadB.
* (3S)-3-Hydroxyadipyl-CoA <=> 3-Oxoadipyl-CoA. (3S)-3-Hydroxyadipyl-CoA + NAD+ <=> 3-Oxoadipyl-CoA + NADH + H+ (R06941, EC 1.1.1.35). Catalysed by 3-hydroxyacyl-CoA dehydrogenase / enoyl-CoA hydratase / 3-hydroxybutyryl-CoA epimerase: fadJ; 3-hydroxyacyl-CoA dehydrogenase / enoyl-CoA hydratase / 3-hydroxybutyryl-CoA epimerase / enoyl-CoA isomerase: fadB.
* 3-Oxoadipyl-CoA <=> Succinyl-CoA. Succinyl-CoA + Acetyl-CoA <=> CoA + 3-Oxoadipyl-CoA (R00829, EC 2.3.1.16). Catalysed by acetyl-CoA acyltransferase: fadI, CK911_16775.
* Acetate <=> Acetyl-CoA. ATP + Acetate + CoA <=> AMP + Diphosphate + Acetyl-CoA (R00235, EC 6.2.1.1). Catalysed by acetyl-CoA synthetase: acs (CK911_00650), acs (CK911_01340).
* CO2 <=> Formate. CO2 + Hydrogen <=> Formate (R12754, EC 1.17.98.5). Catalysed by formate dehydrogenase (hydrogenase) / hydrogen-dependent carbon dioxide reductase: CK911_06075.
* Formate + Tetrahydrofolate <=> 10-Formyltetrahydrofolate. Tetrahydrofolate + Formate + ATP <=> ADP + Orthophosphate + 10-Formyltetrahydrofolate (R00943, EC 6.3.4.3). Catalysed by formate--tetrahydrofolate ligase: CK911_02890.
* 10-Formyltetrahydrofolate <=> 5,10-Methenyltetrahydrofolate. 5,10-Methenyltetrahydrofolate + H2O <=> 10-Formyltetrahydrofolate + H+ (R01655, EC 3.5.4.9). Catalysed by methylenetetrahydrofolate dehydrogenase (NADP+) / methenyltetrahydrofolate cyclohydrolase: CK911_05530.
* 5,10-Methenyltetrahydrofolate <=> 5,10-Methylenetetrahydrofolate. 5,10-Methylenetetrahydrofolate + NADP+ <=> 5,10-Methenyltetrahydrofolate + NADPH (R01220, EC 1.5.1.5). Catalysed by methylenetetrahydrofolate dehydrogenase (NADP+) / methenyltetrahydrofolate cyclohydrolase: CK911_05530.
* 5,10-Methylenetetrahydrofolate <=> 5-Methyltetrahydrofolate. 5-Methyltetrahydrofolate + NAD+ <=> 5,10-Methylenetetrahydrofolate + NADH + H+ (R07168, EC 1.5.1.54). Catalysed by methylenetetrahydrofolate reductase (NADH): metF (CK911_14405).
* (2R)-3-Sulfolactate <=> 3-Sulfopyruvate. (2R)-3-Sulfolactate + NAD+ <=> 3-Sulfopyruvate + NADH + H+ (R07136, EC 1.1.1.37). Catalysed by malate dehydrogenase: CK911_19830.
* L-Aspartate <=> 4-Phospho-L-aspartate. ATP + L-Aspartate <=> ADP + 4-Phospho-L-aspartate (R00480, EC 2.7.2.4). Catalysed by aspartate kinase: CK911_08455, CK911_14560; bifunctional aspartokinase / homoserine dehydrogenase 1: CK911_02345; bifunctional aspartokinase / homoserine dehydrogenase 2: CK911_19405.
* 4-Phospho-L-aspartate <=> L-Aspartate 4-semialdehyde. L-Aspartate 4-semialdehyde + Orthophosphate + NADP+ <=> 4-Phospho-L-aspartate + NADPH + H+ (R02291, EC 1.2.1.11). Catalysed by aspartate-semialdehyde dehydrogenase: CK911_05020, asd (CK911_05845).
* Ascorbate <=> L-Ascorbate 6-phosphate. Protein N(pi)-phospho-L-histidine + Ascorbate <=> Protein histidine + L-Ascorbate 6-phosphate (R07671, EC 2.7.1.194). Catalysed by ascorbate PTS system EIIA or EIIAB component: cmtB (CK911_16605); ascorbate PTS system EIIB component: CK911_16610; ascorbate PTS system EIIC component: CK911_16615.
* 3-Oxopropanoate <=> Acetyl-CoA. 3-Oxopropanoate + CoA + NAD+ <=> Acetyl-CoA + CO2 + NADH + H+ (R00705, EC 1.2.1.18, 1.2.1.27). Catalysed by malonate-semialdehyde dehydrogenase (acetylating) / methylmalonate-semialdehyde dehydrogenase: mmsA (CK911_16250).
* 3-Oxopropanoate <=> Acetyl-CoA. 3-Oxopropanoate + CoA + NADP+ <=> Acetyl-CoA + CO2 + NADPH + H+ (R00706, EC 1.2.1.18). Catalysed by malonate-semialdehyde dehydrogenase (acetylating) / methylmalonate-semialdehyde dehydrogenase: mmsA.
* D-Fructose 6-phosphate <=> D-Fructose 1,6-bisphosphate. ATP + D-Fructose 6-phosphate <=> ADP + D-Fructose 1,6-bisphosphate (R00756, EC 2.7.1.11). Catalysed by 6-phosphofructokinase 1: pfkA (CK911_06405).
* 6-Phospho-D-gluconate <=> 2-Dehydro-3-deoxy-6-phospho-D-gluconate. 6-Phospho-D-gluconate <=> 2-Dehydro-3-deoxy-6-phospho-D-gluconate + H2O (R02036, EC 4.2.1.12). Catalysed by phosphogluconate dehydratase: CK911_18160.
* Oxaloacetate <=> Phosphoenolpyruvate. ATP + Oxaloacetate <=> ADP + Phosphoenolpyruvate + CO2 (R00341, EC 4.1.1.49). Catalysed by phosphoenolpyruvate carboxykinase (ATP): pckA (CK911_19150).
* (S)-Malate <=> Pyruvate + CO2. (S)-Malate + NADP+ <=> Pyruvate + CO2 + NADPH + H+ (R00216, EC 1.1.1.40). Catalysed by malate dehydrogenase (oxaloacetate-decarboxylating)(NADP+): CK911_18100.
* 2-Oxo-2,3-dihydrofuran-5-acetate <=> 3-Oxoadipate. 2-Oxo-2,3-dihydrofuran-5-acetate + H2O <=> 3-Oxoadipate (R02991, EC 3.1.1.24). Catalysed by 3-oxoadipate enol-lactonase: CK911_02835.
* 3-(Methylthio)propanoate <=> 3-(Methylthio)propanoyl-CoA. ATP + 3-(Methylthio)propanoate + CoA <=> AMP + Diphosphate + 3-(Methylthio)propanoyl-CoA (R10820, EC 6.2.1.44). Catalysed by 3-(methylthio)propionyl---CoA ligase: CK911_06280.
* Glycolate <=> Glyoxylate. Glycolate + NAD+ <=> Glyoxylate + NADH + H+ (R00717, EC 1.1.1.29). Catalysed by glycerate dehydrogenase: CK911_12275.
